Fructose and mannose metabolism in Escherichia coli 99 1762
Subsystem of AGORA2 Escherichia coli 99 1762, a genome-scale metabolic model of Escherichia coli 99 1762, version 2.01. It holds 33 reactions and 60 genes.

1. Alditol:NADP+ 1-oxidoreductase
   Glycitol + NADP+ <-> Aldose + H+ + NADPH  (cytosol)
   Genes: WP_001186359.1

2. Alditol:NAD+ 1-oxidoreductase
   Glycitol + NAD+ <-> Aldose + H+ + NADH  (cytosol)
   Genes: WP_001186359.1

3. alpha-D-Glucose:NADP+ 1-oxidoreductase
   NADP+ + D-glucitol <-> D-glucose + H+ + NADPH  (cytosol)
   Genes: WP_001186359.1

4. xylose isomerase, EC 5.3.1.5
   D-glucose <-> D-Fructose  (cytosol)
   Genes: (WP_001149589.1 or BC32_RS23835) or (WP_000789986.1 or BC32_RS01425)

5. D-Fructose 2-phosphate phosphatase
   beta-D-Fructose 2-phosphate + H2O <-> D-Fructose + H+ + phosphate  (cytosol)
   Genes: WP_001302045.1

6. Hexokinase (D-Fructose:ATP), EC 2.7.1.1, 2.7.1.4
   ATP + D-Fructose -> ADP + D-Fructose 6-phosphate + H+  (cytosol)

7. ADP:D-fructose-6-phosphate 1-phosphotransferase
   ADP + D-Fructose 6-phosphate <-> AMP + D-Fructose 1,6-bisphosphate + H+  (cytosol)
   Genes: WP_001300603.1 or WP_000621641.1 or BC32_RS02785

8. mannitol-1-phosphate 5-dehydrogenase, EC 1.1.1.17
   D-Mannitol 1-phosphate + NAD+ <-> D-Fructose 6-phosphate + H+ + NADH  (cytosol)
   Genes: (WP_000645404.1 or BC32_RS23975 or WP_071525045.1) or (BC32_RS23975 or WP_000645404.1 or WP_071525045.1)

9. Mannose-6-Phosphate Isomerase, EC 5.3.1.8
   D-Mannose 6-phosphate <-> D-Fructose 6-phosphate  (cytosol)
   Genes: BC32_RS24090 or BC32_RS11555 or BC32_RS13825 or WP_001170657.1

10. sorbitol-6-phosphate dehydrogenase, EC 1.1.1.140
   NAD+ + D-Sorbitol 6-phosphate <-> D-Fructose 6-phosphate + H+ + NADH  (cytosol)
   Genes: (BC32_RS01450 or WP_001195421.1 or BC32_RS07715) or (BC32_RS01450 or WP_001195421.1 or BC32_RS07715)

11. Ketohexokinase, EC 2.7.1.3
   ATP + D-Fructose -> ADP + D-Fructose 1-phosphate + H+  (cytosol)
   Genes: BC32_RS04840

12. D-Fructose 1-Phosphate D-Glyceraldehyde-3-Phosphate-Lyase, EC 4.1.2.13
   D-Fructose 1-phosphate <-> Dihydroxyacetone phosphate + D-Glyceraldehyde  (cytosol)
   Genes: (BC32_RS06570 or BC32_RS28975) or WP_000440775.1

13. L-fuculose 1-phosphate aldolase, EC 4.1.2.17
   L-Fuculose 1-phosphate <-> Dihydroxyacetone phosphate + (S)-lactaldehyde  (cytosol)
   Genes: BC32_RS07235 or BC32_RS05575

14. Rhamnulose-1-phosphate aldolase, EC 4.1.2.19
   L-Rhamnulose 1-phosphate <-> Dihydroxyacetone phosphate + (S)-lactaldehyde  (cytosol)
   Genes: WP_001179721.1 or BC32_RS01890

15. Triokinase, EC 2.7.1.28
   ATP + D-Glyceraldehyde -> ADP + Glyceraldehyde 3-phosphate + H+  (cytosol)
   Genes: WP_000706350.1 or WP_001301934.1 or BC32_RS20315

16. alpha-D-mannosyl-3-phosphoglycerate phosphohydrolase
   2-(alpha-D-Mannosyl)-3-phosphoglycerate + H2O <-> H+ + 2(alpha-D-Mannosyl)-D-glycerate + phosphate  (cytosol)
   Genes: WP_001303848.1

17. ATP:erythritol 4-phosphotransferase
   ATP + Erythritol <-> ADP + D-Erythritol 4-phosphate  (cytosol)
   Genes: BC32_RS01770 or WP_000136788.1

18. Fructose-2, 6-Bisphosphate 2-Phosphatase, EC 3.1.3.46
   beta-D-fructofuranose 2,6-bisphosphate(4-) + H2O -> D-Fructose 6-phosphate + phosphate  (cytosol)
   Genes: BC32_RS20500

19. L-fucose isomerase, EC 5.3.1.25
   L-fucose <-> L-fuculose  (cytosol)
   Genes: BC32_RS07225 or WP_001033899.1

20. L-fuculokinase, EC 2.7.1.51
   ATP + L-fuculose -> ADP + L-Fuculose 1-phosphate + H+  (cytosol)
   Genes: BC32_RS07220 or WP_000808390.1

21. Fucokinase, EC 2.7.1.52
   ATP + L-fucose -> ADP + L-Fucose 1-phosphate + H+  (cytosol)
   Genes: WP_000091263.1 or BC32_RS10465

22. Hexokinase (D-Mannose:ATP), EC 2.7.1.1, 2.7.1.7
   ATP + D-Mannose -> ADP + H+ + D-Mannose 6-phosphate  (cytosol)

23. Phosphomannomutase, EC 5.4.2.8
   D-Mannose 1-phosphate <-> D-Mannose 6-phosphate  (cytosol)
   Genes: BC32_RS24005 or BC32_RS11560 or BC32_RS24095 or BC32_RS17225

24. Mannose-1-Phosphate Guanylyltransferase (GDP), EC 2.7.7.22
   GDP + H+ + D-Mannose 1-phosphate -> GDP-alpha-D-mannose(2-) + phosphate  (cytosol)
   Genes: (BC32_RS24090 or BC32_RS11555) or (BC32_RS11555 or BC32_RS24090)

25. GDP-D-Mannose Dehydratase, EC 4.2.1.47
   GDP-alpha-D-mannose(2-) -> GDP-4-dehydro-6-deoxy-alpha-D-mannose(2-) + H2O  (cytosol)
   Genes: BC32_RS11535 or WP_000048190.1 or WP_000169624.1 or BC32_RS24075

26. GDP-L-Fucose Synthase, EC 1.1.1.271
   GDP-4-dehydro-6-deoxy-alpha-D-mannose(2-) + H+ + NADPH -> GDP-L-fucose(2-) + NADP+  (cytosol)
   Genes: BC32_RS11540 or BC32_RS24080

27. Alpha-galactosidase (EC 3.2.1.22)
   H2O + mannotriose (beta-1,4) <-> D-Galactose + Melibiose  (cytosol)
   Genes: BC32_RS00885

28. mannitol 1 phosphatase
   H2O + D-Mannitol 1-phosphate -> D-Mannitol + phosphate  (cytosol)
   Genes: BC32_RS17715

29. L-rhamnose isomerase, EC 5.3.1.14
   L-Rhamnose <-> L-Rhamnulose  (cytosol)
   Genes: (WP_001301857.1 or BC32_RS01885) or (WP_001301857.1 or BC32_RS01885)

30. rhamnulokinase, EC 2.7.1.5
   ATP + L-Rhamnulose -> ADP + H+ + L-Rhamnulose 1-phosphate  (cytosol)
   Genes: WP_000144081.1 or BC32_RS01880

31. salicylaldehyde:NAD+ oxidoreductase
   H2O + NAD+ + Salicylaldehyde <-> 2 H+ + NADH + Salicylic acid, o-Hydroxybenzoic acid  (cytosol)
   Genes: WP_000799956.1 or BC32_RS04370

32. L-sorbose 1-phosphate reductase, EC 1.1.1.-
   NADPH + L-Sorbose 1-phosphate <-> NADP+ + D-Sorbitol 6-phosphate  (cytosol)
   Genes: BC32_RS01475 or WP_000858545.1

33. Xylitol:NADP+ oxidoreductase, EC 1.1.1.179
   NADP+ + xylitol <-> H+ + NADPH + aldehydo-D-xylose  (cytosol)
   Genes: WP_001186359.1

Genes: WP_001300603.1, WP_000621641.1, BC32_RS02785, WP_001186359.1, WP_001303848.1, WP_001302045.1, BC32_RS01770, WP_000136788.1, BC32_RS06570, BC32_RS28975, WP_000440775.1, BC32_RS20500, BC32_RS07225, WP_001033899.1, BC32_RS07220, WP_000808390.1, BC32_RS07235, BC32_RS05575, WP_000091263.1, BC32_RS10465, BC32_RS11540, BC32_RS24080, BC32_RS11535, WP_000048190.1, WP_000169624.1, BC32_RS24075, BC32_RS04840, WP_000645404.1, BC32_RS23975, WP_071525045.1, BC32_RS24090, BC32_RS11555, BC32_RS13825, WP_001170657.1, BC32_RS00885, BC32_RS17715, BC32_RS24005, BC32_RS11560, BC32_RS24095, BC32_RS17225, WP_001301857.1, BC32_RS01885, WP_000144081.1, BC32_RS01880, WP_001179721.1, BC32_RS01890, BC32_RS01450, WP_001195421.1, BC32_RS07715, WP_000799956.1, BC32_RS04370, BC32_RS01475, WP_000858545.1, WP_000706350.1, WP_001301934.1, BC32_RS20315, WP_001149589.1, BC32_RS23835, WP_000789986.1, BC32_RS01425